Cardiolipin Biosynthesis CL(a-15:0/17:0/a-17:0/i-18:0) (SMP0224530)

Organism: Homo sapiens
Category: Metabolite Pathway / Metabolic

Summary:
Cardiolipin (CL) is an important component of the inner mitochondrial membrane where it constitutes about 20% of the total lipid composition. It is essential for the optimal function of numerous enzymes that are involved in mitochondrial energy metabolism (Wikipedia). Cardiolipin biosynthesis occurs mainly in the mitochondria, but there also exists an alternative synthesis route for CDP-diacylglycerol that takes place in the endoplasmic reticulum. This second route may supplement this pathway. All membrane-localized enzymes are coloured dark green in the image. First, dihydroxyacetone phosphate (or glycerone phosphate) from glycolysis is used by the cytosolic enzyme glycerol-3-phosphate dehydrogenase [NAD(+)] to synthesize sn-glycerol 3-phosphate. Second, the mitochondrial outer membrane enzyme glycerol-3-phosphate acyltransferase esterifies an acyl-group to the sn-1 position of sn-glycerol 3-phosphate to form 1-acyl-sn-glycerol 3-phosphate (lysophosphatidic acid or LPA). Third, the enzyme 1-acyl-sn-glycerol-3-phosphate acyltransferase converts LPA into phosphatidic acid (PA or 1,2-diacyl-sn-glycerol 3-phosphate) by esterifying an acyl-group to the sn-2 position of the glycerol backbone. PA is then transferred to the inner mitochondrial membrane to continue cardiolipin synthesis. Fourth, magnesium-dependent phosphatidate cytidylyltransferase catalyzes the conversion of PA into CDP-diacylglycerol. Fifth, CDP-diacylglycerol--glycerol-3-phosphate 3-phosphatidyltransferase synthesizes phosphatidylglycerophosphate (PGP). Sixth, phosphatidylglycerophosphatase and protein-tyrosine phosphatase dephosphorylates PGP to form phosphatidylglycerol (PG). Last, cardiolipin synthase catalyzes the synthesis of cardiolipin by transferring a phosphatidyl group from a second CDP-diacylglycerol to PG. It requires a divalent metal cation cofactor.

Reactions among these elements:
1. Dihydroxyacetone phosphate + NADH => Glycerol 3-phosphate + NAD; enzyme: Glycerol-3-phosphate dehydrogenase [NAD(+)], cytoplasmic (GPD1)

Proteins:
Glycerol-3-phosphate dehydrogenase [NAD(+)], cytoplasmic (GPD1, P21695); 1-Acyl-sn-glycerol-3-phosphate acyltransferase epsilon (AGPAT5, Q9NUQ2); Phosphatidate cytidylyltransferase 2 (CDS2, O95674); CDP-diacylglycerol--glycerol-3-phosphate 3-phosphatidyltransferase, mitochondrial (PGS1, Q32NB8); Phosphatidylglycerophosphatase and protein-tyrosine phosphatase 1 (PTPMT1, Q8WUK0); Cardiolipin synthase (CRLS1, Q9UJA2); Glycerol-3-phosphate acyltransferase

Genes in the diagram:
GPAM

Metabolites:
Anteisopentadecanoyl-CoA; CDP-DG(a-17:0/i-18:0); Coenzyme A; Cytidine monophosphate; Cytidine triphosphate; Dihydroxyacetone phosphate; Glycerol 3-phosphate; Heptadecanoyl-CoA; Hydrogen Ion; NAD; NADH; PG(16:0/16:0); Phosphate; Pyrophosphate; Water

References:
PMID 16678169, PMID 21173190, PMID 22409430, PMID 18238778, PMID 16460752, PMID 24549054, PMID 7772607, PMID 14702039, PMID 17974005